One subsystem of KBase model GCF_001280225.1, a genome-scale metabolic model of Buchnera aphidicola (Aphis glycines): 3 reactions and 1 gene.
The model file names no subsystems; reactions are grouped by the subsystem or pathway that their identifiers have in BiGG, VMH, KEGG or MetaCyc, so a group may be only a fragment of its pathway.

- NAD + D-mannitol-1-phosphate <-> NADH + H+ + D-fructose-6-phosphate in the cytosol. D-Mannitol-1-phosphate:NAD+ 5-oxidoreductase (EC 1.1.1.17), encoded by IX46_RS02850.
- CO2 + 2 NH3 + Ureidoglycolate -> 2 H2O + 2 H+ + Allantoate in the cytosol. allantoate amidohydrolase (EC 3.5.3.9), no gene assigned.
- 2 H+ + UMP + N-Acetyl-D-glucosamine1-phosphate -> H2O + UDP-N-acetylglucosamine in the cytosol. UDP-N-acetyl-D-glucosamine pyrophosphohydrolase (periplasm) (EC 3.6.1.45), no gene assigned.

Subsystem: Alternate Carbon Metabolism